Magnetospirillum magneticum AMB-1 SEED model (ModelSEED/ProjectNotebooks): Arginine Biosynthesis
Organism: Paramagnetospirillum magneticum
8 reactions and 9 genes.

reaction | equation | compartment | EC | gene rule | PMID
N2-Acetyl-L-ornithine:2-oxoglutarate aminotransferase | 2-Oxoglutarate + N-Acetylornithine ⇌ L-Glutamate + 2-Acetamido-5-oxopentanoate | cytosol | 2.6.1.11 | (peg.316) or (peg.763) | -
N2-Acetyl-L-ornithine:L-glutamate N-acetyltransferase | L-Glutamate + N-Acetylornithine ⇌ Ornithine + N-Acetyl-L-glutamate | cytosol | 2.3.1.35 | peg.477 | -
Carbamoyl-phosphate:L-ornithine carbamoyltransferase | Ornithine + Carbamoylphosphate → Phosphate + 2 H+ + Citrulline | cytosol | 2.1.3.3 | peg.317 | -
L-Citrulline:L-aspartate ligase (AMP-forming) | ATP + L-Aspartate + Citrulline ⇌ PPi + AMP + L-Argininosuccinate | cytosol | 6.3.4.5 | peg.1001 | -
N-(L-Argininosuccinate) arginie-lyase | L-Argininosuccinate ⇌ L-Arginine + Fumarate | cytosol | 4.3.2.1 | peg.4044 | -
ATP:N-acetyl-L-glutamate 5-phosphotransferase | ATP + H+ + N-Acetyl-L-glutamate ⇌ ADP + n-acetylglutamyl-phosphate | cytosol | 2.7.2.8 | (peg.3915) or (peg.531) | -
N-Acetyl-L-glutamate-5-semialdehyde:NADP+ 5-oxidoreductase | NADPH + n-acetylglutamyl-phosphate → NADP + Phosphate + 2-Acetamido-5-oxopentanoate | cytosol | 1.2.1.38 | peg.1571 | -
Acetyl-CoA:L-glutamate N-acetyltransferase | Acetyl-CoA + L-Glutamate → CoA + H+ + N-Acetyl-L-glutamate | cytosol | 2.3.1.1 | peg.477 | -

Genes: peg.4044, peg.1001, peg.316, peg.763, peg.317, peg.477, peg.3915, peg.531, peg.1571